Erwinia_amylovora_CFBP1430_SEED_model (roschlec/phdproject): Lysine degradation
Organism: Erwinia amylovora CFBP1430
5 reactions and 10 genes.
The model file names no subsystems; reactions are grouped by the subsystem or pathway that their identifiers have in BiGG, VMH, KEGG or MetaCyc, so a group may be only a fragment of its pathway.

1. 6-Amino-2-oxohexanoate cyclation
   2-Oxo-6-aminocaproate -> H2O + H+ + delta1-Piperideine-2-carboxylate  (cytosol_0)
   Genes: unknown gene

2. Butanoyl-CoA:(acceptor) 2,3-oxidoreductase, EC 1.3.1.44, 1.3.8.1
   NADH + H+ + Crotonyl-CoA -> NAD + Butyryl-CoA  (cytosol_0)
   Genes: fig|665029.12.peg.873 or fig|665029.12.peg.4627

3. N2 D 1 carboxylethyl L lysine NADP oxidoreductase L lysine forming, EC 1.5.1.16
   H2O + NADP + Lysopine <-> NADPH + Pyruvate + L-Lysine + H+  (cytosol_0)
   Genes: fig|665029.12.peg.912 or fig|665029.12.peg.4666

4. L lysine carboxy lyase cadaverine forming, EC 4.1.1.18
   L-Lysine + H+ -> CO2 + Cadaverine  (cytosol_0)
   Genes: fig|665029.12.peg.2730 or fig|665029.12.peg.6484

5. lysine racemase, EC 5.1.1.5, 5.1.1.9
   L-Lysine <-> D-Lysine  (cytosol_0)
   Genes: fig|665029.12.peg.6175 or fig|665029.12.peg.3977 or fig|665029.12.peg.223 or fig|665029.12.peg.2421